Pathway: 2-Oxocarboxylic acid metabolism - Candidatus Palibaumannia cicadellinicola B-GSS
KEGG pathway bcig01210
Organism: Candidatus Palibaumannia cicadellinicola B-GSS (Prokaryotes > Bacteria > other Gammaproteobacteria > Palibaumannia)
Derived from the reference map by orthology, which does not show that the pathway is active here.
Class: Pathway map

Pyruvate oxidation, pyruvate => acetyl-CoA (module M00307, complete in this genome):
1. Pyruvate + Thiamin diphosphate => 2-(alpha-Hydroxyethyl)thiamine diphosphate. Pyruvate + Thiamin diphosphate <=> 2-(alpha-Hydroxyethyl)thiamine diphosphate + CO2 (R00014, EC 1.2.4.1). Catalysed by pyruvate dehydrogenase E1 component: aceE (AB162_457).
2. 2-(alpha-Hydroxyethyl)thiamine diphosphate + Enzyme N6-(lipoyl)lysine <=> [Dihydrolipoyllysine-residue acetyltransferase] S-acetyldihydrolipoyllysine + Thiamin diphosphate (R03270, EC 1.2.4.1). Catalysed by pyruvate dehydrogenase E1 component: aceE.
3. [Dihydrolipoyllysine-residue acetyltransferase] S-acetyldihydrolipoyllysine => Acetyl-CoA + Enzyme N6-(dihydrolipoyl)lysine. Acetyl-CoA + Enzyme N6-(dihydrolipoyl)lysine <=> CoA + [Dihydrolipoyllysine-residue acetyltransferase] S-acetyldihydrolipoyllysine (R02569, EC 2.3.1.12). Catalysed by pyruvate dehydrogenase E2 component (dihydrolipoyllysine-residue acetyltransferase): aceF (AB162_456).
Alternative to steps 1-3: Pyruvate => Acetyl-CoA. Pyruvate + CoA + NAD+ <=> Acetyl-CoA + CO2 + NADH + H+ (R00209, EC 1.2.1.104). Catalysed by pyruvate dehydrogenase E1 component: aceE; dihydrolipoyl dehydrogenase: lpd (AB162_455); pyruvate dehydrogenase E2 component (dihydrolipoyllysine-residue acetyltransferase): aceF. Alternatively: 2 Reduced ferredoxin + Acetyl-CoA + CO2 + 2 H+ <=> 2 Oxidized ferredoxin + Pyruvate + CoA (R01196, EC 1.2.7.1). Catalysed by pyruvate-ferredoxin/flavodoxin oxidoreductase: ydbK (AB162_367). Alternatively: Pyruvate + CoA + Oxidized flavodoxin <=> Acetyl-CoA + CO2 + Reduced flavodoxin (R10866, EC 1.2.8.1). Catalysed by pyruvate-ferredoxin/flavodoxin oxidoreductase: ydbK.
4. Enzyme N6-(dihydrolipoyl)lysine => Enzyme N6-(lipoyl)lysine. Enzyme N6-(dihydrolipoyl)lysine + NAD+ <=> Enzyme N6-(lipoyl)lysine + NADH + H+ (R07618, EC 1.8.1.4). Catalysed by dihydrolipoyl dehydrogenase: lpd.

Further reactions:
2-Oxoglutarate => Succinyl-CoA. 2-Oxoglutarate + CoA + NAD+ <=> Succinyl-CoA + CO2 + NADH + H+ (R08549, EC 1.2.1.105). Catalysed by dihydrolipoyl dehydrogenase: lpd.
2-Oxoadipate => Glutaryl-CoA. 2-Oxoadipate + CoA + NAD+ <=> Glutaryl-CoA + CO2 + NADH + H+ (R01933, EC 1.2.1.-). Catalysed by dihydrolipoyl dehydrogenase: lpd.
3-Methyl-2-oxobutanoic acid => 2-Methylpropanoyl-CoA. 3-Methyl-2-oxobutanoic acid + CoA + NAD+ <=> 2-Methylpropanoyl-CoA + CO2 + NADH + H+ (R01210, EC 1.2.1.25). Catalysed by dihydrolipoyl dehydrogenase: lpd.
(S)-3-Methyl-2-oxopentanoic acid => (S)-2-Methylbutanoyl-CoA. (S)-3-Methyl-2-oxopentanoic acid + CoA + NAD+ <=> (S)-2-Methylbutanoyl-CoA + CO2 + NADH + H+ (R03171, EC 1.2.1.25). Catalysed by dihydrolipoyl dehydrogenase: lpd.
4-Methyl-2-oxopentanoate => 3-Methylbutanoyl-CoA. 4-Methyl-2-oxopentanoate + CoA + NAD+ <=> 3-Methylbutanoyl-CoA + CO2 + NADH + H+ (R01651, EC 1.2.1.25). Catalysed by dihydrolipoyl dehydrogenase: lpd.

Modules complete in this genome:
Pyruvate oxidation, pyruvate => acetyl-CoA (M00307)
